A KEGG organism pathway
Organism: Candidatus Johnevansia muelleri (Prokaryotes > Bacteria > other Gammaproteobacteria > Johnevansia) (part 2 of 2)
Projected from a reference pathway through KEGG orthologs, so not all of it need apply to this organism.

Reaction sequence 15 (genes listed for only part of it):
Step 6: Cobalt-precorrin 4 <=> Cobalt-precorrin 5A. Cobalt-precorrin 4 + S-Adenosyl-L-methionine <=> Cobalt-precorrin 5A + S-Adenosyl-L-homocysteine (R05810, EC 2.1.1.271). Catalysed by precorrin-4/cobalt-precorrin-4 C11-methyltransferase: cobM.
Step 7: Cobalt-precorrin 5A <=> Cobalt-precorrin 5B. Reaction R07772. No gene is listed for this step.
Step 8: Cobalt-precorrin 5B <=> Cobalt-precorrin 6. Cobalt-precorrin 5B + S-Adenosyl-L-methionine <=> Cobalt-precorrin 6 + S-Adenosyl-L-homocysteine (R07773, EC 2.1.1.195). Catalysed by cobalt-precorrin-5B (C1)-methyltransferase: cbiD (CEM_042).
Step 9: Cobalt-precorrin 6 <=> Cobalt-dihydro-precorrin 6. Cobalt-precorrin 6 + NADH + H+ <=> Cobalt-dihydro-precorrin 6 + NAD+ (R05812, EC 1.3.1.106). Catalysed by precorrin-6A/cobalt-precorrin-6A reductase: cobK.
Step 10: Cobalt-dihydro-precorrin 6 <=> Cobalt-precorrin 7. Cobalt-dihydro-precorrin 6 + S-Adenosyl-L-methionine <=> Cobalt-precorrin 7 + S-Adenosyl-L-homocysteine + CO2 (R07774, EC 2.1.1.196). Catalysed by precorrin-6B C5,15-methyltransferase / cobalt-precorrin-6B C5,C15-methyltransferase: cobL.
Step 11: Cobalt-precorrin 7 <=> Cobalt-precorrin 8. Cobalt-precorrin 7 + S-Adenosyl-L-methionine <=> Cobalt-precorrin 8 + S-Adenosyl-L-homocysteine (R07775, EC 2.1.1.289). Catalysed by precorrin-6B C5,15-methyltransferase / cobalt-precorrin-6B C5,C15-methyltransferase: cobL.
Step 12: Cobalt-precorrin 8 <=> Cobyrinate (R05814, EC 5.4.99.60). Catalysed by precorrin-8X/cobalt-precorrin-8 methylmutase: cobH.
Step 13: Cobyrinate <=> Cob(II)yrinate a,c diamide. Cobyrinate + 2 L-Glutamine + 2 ATP + 2 H2O <=> Cob(II)yrinate a,c diamide + 2 L-Glutamate + 2 ADP + 2 Orthophosphate (R05815, EC 6.3.5.11). Catalysed by cobyrinic acid a,c-diamide synthase: cobB.

Reaction sequence 16 (genes listed for only part of it):
Step 1: Cob(II)yrinate a,c diamide <=> Adenosyl cobyrinate a,c diamide. 2 ATP + 2 Cob(II)yrinate a,c diamide + [Reduced NADPH---hemoprotein reductase] <=> 2 Triphosphate + 2 Adenosyl cobyrinate a,c diamide + [Oxidized NADPH---hemoprotein reductase] (R12184, EC 2.5.1.17). Catalysed by cob(I)alamin adenosyltransferase: btuR (CEM_062), cobO (CEM_296).
Step 2: Adenosyl cobyrinate a,c diamide <=> Adenosyl cobyrinate hexaamide. Adenosyl cobyrinate a,c diamide + 4 L-Glutamine + 4 ATP + 4 H2O <=> Adenosyl cobyrinate hexaamide + 4 L-Glutamate + 4 Orthophosphate + 4 ADP (R05225, EC 6.3.5.10). Catalysed by adenosylcobyric acid synthase: cobQ (CEM_292).
Step 3: Adenosyl cobyrinate hexaamide <=> Adenosyl cobinamide. ATP + Adenosyl cobyrinate hexaamide + (R)-1-Aminopropan-2-ol <=> ADP + Orthophosphate + Adenosyl cobinamide (R07302, EC 6.3.1.10). Catalysed by adenosylcobinamide-phosphate synthase: cobD (CEM_300).
Step 4: Adenosyl cobinamide <=> Adenosyl cobinamide phosphate. Adenosyl cobinamide + ATP <=> Adenosyl cobinamide phosphate + ADP (R05221, EC 2.7.1.156). Catalysed by adenosylcobinamide kinase / adenosylcobinamide-phosphate guanylyltransferase: cobP (CEM_299). Alternatively: Adenosyl cobinamide + GTP <=> Adenosyl cobinamide phosphate + GDP (R06558, EC 2.7.1.156). Catalysed by adenosylcobinamide kinase / adenosylcobinamide-phosphate guanylyltransferase: cobP.
* Alternative to steps 3-4: Adenosyl cobyrinate hexaamide <=> Adenosyl cobinamide phosphate. Adenosyl cobyrinate hexaamide + D-1-Aminopropan-2-ol O-phosphate + ATP <=> Adenosyl cobinamide phosphate + ADP + Orthophosphate (R06529, EC 6.3.1.10). Catalysed by adenosylcobinamide-phosphate synthase: cobD.
Step 5: Adenosyl cobinamide phosphate <=> Adenosine-GDP-cobinamide. Adenosyl cobinamide phosphate + GTP <=> Adenosine-GDP-cobinamide + Diphosphate (R05222, EC 2.7.7.62). Catalysed by adenosylcobinamide kinase / adenosylcobinamide-phosphate guanylyltransferase: cobP.
Step 6: New starting compound: Dimethylbenzimidazole <=> N1-(5-Phospho-alpha-D-ribosyl)-5,6-dimethylbenzimidazole. Reaction R04148. No gene is listed for this step.
Step 7: N1-(5-Phospho-alpha-D-ribosyl)-5,6-dimethylbenzimidazole <=> alpha-Ribazole. Reaction R04594. No gene is listed for this step.
Step 8: Adenosine-GDP-cobinamide + alpha-Ribazole <=> Cobamide coenzyme. Cobamide coenzyme + GMP <=> Adenosine-GDP-cobinamide + alpha-Ribazole (R05223, EC 2.7.8.26). Catalysed by adenosylcobinamide-GDP ribazoletransferase: cobS (CEM_298).

Reaction sequence 17 (genes listed for only part of it):
Step 1: Tetrahydrofolate <=> 5,10-Methylenetetrahydrofolate. 5,10-Methylenetetrahydrofolate + Glycine + H2O <=> Tetrahydrofolate + L-Serine (R00945, EC 2.1.2.1). Catalysed by glycine hydroxymethyltransferase: glyA (CEM_365).
Step 2: 5,10-Methylenetetrahydrofolate <=> 5,10-Methenyltetrahydrofolate. 5,10-Methylenetetrahydrofolate + NADP+ <=> 5,10-Methenyltetrahydrofolate + NADPH (R01220, EC 1.5.1.5). Catalysed by methylenetetrahydrofolate dehydrogenase (NADP+) / methenyltetrahydrofolate cyclohydrolase: folD (CEM_331).
Step 3: 5,10-Methenyltetrahydrofolate <=> 10-Formyltetrahydrofolate. 5,10-Methenyltetrahydrofolate + H2O <=> 10-Formyltetrahydrofolate + H+ (R01655, EC 3.5.4.9). Catalysed by methylenetetrahydrofolate dehydrogenase (NADP+) / methenyltetrahydrofolate cyclohydrolase: folD.
Step 4: 10-Formyltetrahydrofolate <=> Tetrahydrofolate. Reaction R00943. No gene is listed for this step.

Reaction sequence 18 (genes listed for only part of it):
Step 1: Pyruvate <=> (R)-2-Methylmalate. Reaction R07399. No gene is listed for this step.
Step 2: (R)-2-Methylmalate <=> 2-Methylmaleate. (R)-2-Methylmalate <=> 2-Methylmaleate + H2O (R03896, EC 4.2.1.35). Catalysed by 3-isopropylmalate/(R)-2-methylmalate dehydratase large subunit: leuC; 3-isopropylmalate/(R)-2-methylmalate dehydratase small subunit: leuD.
Step 3: 2-Methylmaleate <=> D-erythro-3-Methylmalate. 2-Methylmaleate + H2O <=> D-erythro-3-Methylmalate (R03898, EC 4.2.1.35). Catalysed by 3-isopropylmalate/(R)-2-methylmalate dehydratase large subunit: leuC; 3-isopropylmalate/(R)-2-methylmalate dehydratase small subunit: leuD.
Step 4: D-erythro-3-Methylmalate <=> 2-Oxobutanoate. 2-Oxobutanoate + CO2 + NADH + H+ <=> D-erythro-3-Methylmalate + NAD+ (R00994, EC 1.1.1.85). Catalysed by 3-isopropylmalate dehydrogenase: leuB.

Further reactions:
* Acetyl-[acyl-carrier protein] + Malonyl-[acyl-carrier protein] <=> Acetoacetyl-[acp]. Acetyl-[acyl-carrier protein] + Malonyl-[acyl-carrier protein] <=> Acetoacetyl-[acp] + CO2 + Acyl-carrier protein (R04355, EC 2.3.1.179). Catalysed by 3-oxoacyl-[acyl-carrier-protein] synthase II: fabF (CEM_141).
* Butyryl-[acp] + Malonyl-[acyl-carrier protein] <=> 3-Oxohexanoyl-[acp]. Butyryl-[acp] + Malonyl-[acyl-carrier protein] <=> 3-Oxohexanoyl-[acp] + CO2 + Acyl-carrier protein (R04952, EC 2.3.1.179). Catalysed by 3-oxoacyl-[acyl-carrier-protein] synthase II: fabF.
* Hexanoyl-[acp] + Malonyl-[acyl-carrier protein] <=> 3-Oxooctanoyl-[acp]. Hexanoyl-[acp] + Malonyl-[acyl-carrier protein] <=> 3-Oxooctanoyl-[acp] + CO2 + Acyl-carrier protein (R04957, EC 2.3.1.179). Catalysed by 3-oxoacyl-[acyl-carrier-protein] synthase II: fabF.
* Octanoyl-[acp] + Malonyl-[acyl-carrier protein] <=> 3-Oxodecanoyl-[acp]. Octanoyl-[acp] + Malonyl-[acyl-carrier protein] <=> 3-Oxodecanoyl-[acp] + CO2 + Acyl-carrier protein (R04960, EC 2.3.1.179). Catalysed by 3-oxoacyl-[acyl-carrier-protein] synthase II: fabF.
* Decanoyl-[acp] + Malonyl-[acyl-carrier protein] <=> 3-Oxododecanoyl-[acp]. Decanoyl-[acp] + Malonyl-[acyl-carrier protein] <=> 3-Oxododecanoyl-[acp] + CO2 + Acyl-carrier protein (R04963, EC 2.3.1.179). Catalysed by 3-oxoacyl-[acyl-carrier-protein] synthase II: fabF.
* Dodecanoyl-[acyl-carrier protein] + Malonyl-[acyl-carrier protein] <=> 3-Oxotetradecanoyl-[acp]. Dodecanoyl-[acyl-carrier protein] + Malonyl-[acyl-carrier protein] <=> 3-Oxotetradecanoyl-[acp] + CO2 + Acyl-carrier protein (R04726, EC 2.3.1.179). Catalysed by 3-oxoacyl-[acyl-carrier-protein] synthase II: fabF.
* Tetradecanoyl-[acp] + Malonyl-[acyl-carrier protein] <=> 3-Oxohexadecanoyl-[acp]. Tetradecanoyl-[acp] + Malonyl-[acyl-carrier protein] <=> 3-Oxohexadecanoyl-[acp] + CO2 + Acyl-carrier protein (R04968, EC 2.3.1.179). Catalysed by 3-oxoacyl-[acyl-carrier-protein] synthase II: fabF.
* 3-Phospho-D-glyceroyl phosphate <=> D-Glyceraldehyde 3-phosphate. D-Glyceraldehyde 3-phosphate + Orthophosphate + NAD+ <=> 3-Phospho-D-glyceroyl phosphate + NADH + H+ (R01061, EC 1.2.1.12). Catalysed by glyceraldehyde 3-phosphate dehydrogenase (phosphorylating): gap (CEM_167).
* Dihydropteroate <=> Dihydrofolate. ATP + Dihydropteroate + L-Glutamate <=> ADP + Orthophosphate + Dihydrofolate (R02237, EC 6.3.2.12, 6.3.2.17). Catalysed by dihydrofolate synthase / folylpolyglutamate synthase: folC (CEM_183).
* alpha-D-Glucose <=> alpha-D-Glucose 6-phosphate. ATP + alpha-D-Glucose <=> ADP + alpha-D-Glucose 6-phosphate (R01786, EC 2.7.1.2). Catalysed by glucokinase: glk (CEM_168).
* 2-Phospho-D-glycerate <=> Phosphoenolpyruvate. 2-Phospho-D-glycerate <=> Phosphoenolpyruvate + H2O (R00658, EC 4.2.1.11). Catalysed by enolase 1/2/3: eno (CEM_212).
* L-Glutamate <=> L-Glutamyl-tRNA(Glu). tRNA(Glu) + L-Glutamate + ATP <=> L-Glutamyl-tRNA(Glu) + Diphosphate + AMP (R05578, EC 6.1.1.17). Catalysed by glutamyl-tRNA synthetase: gltX (CEM_122).
* Glycine <=> Ammonia. Glycine + Tetrahydrofolate + NAD+ <=> 5,10-Methylenetetrahydrofolate + Ammonia + CO2 + NADH + H+ (R01221, EC 1.4.1.27). Catalysed by dihydrolipoyl dehydrogenase: lpd.
* Malonyl-[acp] methyl ester <=> 3-Ketoglutaryl-[acp] methyl ester. Malonyl-[acp] methyl ester + Malonyl-[acyl-carrier protein] <=> 3-Ketoglutaryl-[acp] methyl ester + CO2 + Acyl-carrier protein (R10115, EC 2.3.1.179). Catalysed by 3-oxoacyl-[acyl-carrier-protein] synthase II: fabF.
* Glutaryl-[acp] methyl ester <=> 3-Ketopimeloyl-[acp] methyl ester. Glutaryl-[acp] methyl ester + Malonyl-[acyl-carrier protein] <=> 3-Ketopimeloyl-[acp] methyl ester + CO2 + Acyl-carrier protein (R10119, EC 2.3.1.179). Catalysed by 3-oxoacyl-[acyl-carrier-protein] synthase II: fabF.
* 5-Amino-6-(1-D-ribitylamino)uracil + L-3,4-Dihydroxybutan-2-one 4-phosphate <=> 6,7-Dimethyl-8-(D-ribityl)lumazine. 5-Amino-6-(1-D-ribitylamino)uracil + L-3,4-Dihydroxybutan-2-one 4-phosphate <=> 6,7-Dimethyl-8-(D-ribityl)lumazine + 2 H2O + Orthophosphate (R04457, EC 2.5.1.78). Catalysed by 6,7-dimethyl-8-ribityllumazine synthase: ribH (CEM_157).
* L-Homocysteine <=> L-Methionine. 5-Methyltetrahydrofolate + L-Homocysteine <=> Tetrahydrofolate + L-Methionine (R00946, EC 2.1.1.13). Catalysed by 5-methyltetrahydrofolate--homocysteine methyltransferase: metH (CEM_150).
* L-Leucine <=> 4-Methyl-2-oxopentanoate. L-Leucine + 2-Oxoglutarate <=> 4-Methyl-2-oxopentanoate + L-Glutamate (R01090, EC 2.6.1.42). Catalysed by branched-chain amino acid aminotransferase: ilvE.
* Oxaloacetate <=> Phosphoenolpyruvate. ATP + Oxaloacetate <=> ADP + Phosphoenolpyruvate + CO2 (R00341, EC 4.1.1.49). Catalysed by phosphoenolpyruvate carboxykinase (ATP): pckA (CEM_032).
* N-Acetyl-L-glutamate 5-semialdehyde <=> N-Acetylornithine. N-Acetylornithine + 2-Oxoglutarate <=> N-Acetyl-L-glutamate 5-semialdehyde + L-Glutamate (R02283, EC 2.6.1.11). Catalysed by acetylornithine/N-succinyldiaminopimelate aminotransferase: argD.
* Anthraniloyl-CoA <=> 2-Methylquinolin-4-ol. Anthraniloyl-CoA + 2 Malonyl-CoA <=> 2-Methylquinolin-4-ol + 3 CO2 + 3 CoA (R12049, EC 2.3.1.-). Catalysed by acyl carrier protein: acpP (CEM_140).
* Indoleglycerol phosphate <=> Indole. Indoleglycerol phosphate <=> Indole + D-Glyceraldehyde 3-phosphate (R02340, EC 4.2.1.20). Catalysed by tryptophan synthase alpha chain: trpA; tryptophan synthase beta chain: trpB.
* 5,10-Methylenetetrahydrofolate <=> 5-Methyltetrahydrofolate. 5-Methyltetrahydrofolate + NAD+ <=> 5,10-Methylenetetrahydrofolate + NADH + H+ (R07168, EC 1.5.1.54). Catalysed by methylenetetrahydrofolate reductase (NADH): metF (CEM_226).
* L-Glutamine <=> Carbamoyl phosphate. 2 ATP + L-Glutamine + HCO3- + H2O <=> 2 ADP + Orthophosphate + L-Glutamate + Carbamoyl phosphate (R00575, EC 6.3.5.5). Catalysed by carbamoyl-phosphate synthase large subunit: carB (CEM_009); carbamoyl-phosphate synthase small subunit: carA (CEM_008).
* L-Tyrosine <=> 3-(4-Hydroxyphenyl)pyruvate. L-Tyrosine + 2-Oxoglutarate <=> 3-(4-Hydroxyphenyl)pyruvate + L-Glutamate (R00734, EC 2.6.1.9). Catalysed by histidinol-phosphate aminotransferase: hisC.
* Dephospho-CoA <=> CoA. ATP + Dephospho-CoA <=> ADP + CoA (R00130, EC 2.7.1.24). Catalysed by dephospho-CoA kinase: coaE (CEM_358).
* IMP <=> N6-(1,2-Dicarboxyethyl)-AMP. GTP + IMP + L-Aspartate <=> GDP + Orthophosphate + N6-(1,2-Dicarboxyethyl)-AMP (R01135, EC 6.3.4.4). Catalysed by adenylosuccinate synthase: purA (CEM_036).
* Dihydrolipoylprotein <=> Lipoylprotein. Dihydrolipoylprotein + NAD+ <=> Lipoylprotein + NADH + H+ (R03815, EC 1.8.1.4). Catalysed by dihydrolipoyl dehydrogenase: lpd.
* Chorismate <=> Prephenate (R01715, EC 5.4.99.5). Catalysed by chorismate mutase / prephenate dehydratase: pheA (CEM_360).
* Prephenate <=> Phenylpyruvate. Prephenate <=> Phenylpyruvate + H2O + CO2 (R01373, EC 4.2.1.51). Catalysed by chorismate mutase / prephenate dehydratase: pheA.
* Phenylpyruvate <=> L-Phenylalanine. L-Phenylalanine + 2-Oxoglutarate <=> Phenylpyruvate + L-Glutamate (R00694, EC 2.6.1.9). Catalysed by histidinol-phosphate aminotransferase: hisC.
* L-Arogenate <=> L-Phenylalanine. L-Arogenate <=> L-Phenylalanine + H2O + CO2 (R00691, EC 4.2.1.51). Catalysed by chorismate mutase / prephenate dehydratase: pheA.
* Ubiquinone + NADH + H+ => Ubiquinol + NAD+. Ubiquinone + NADH + H+ + 4 H+ <=> Ubiquinol + NAD+ + 4 H+ (R11945, EC 7.1.1.2). Catalysed by NADH-quinone oxidoreductase subunit A: nuoA (CEM_260); NADH-quinone oxidoreductase subunit B: nuoB (CEM_261); NADH-quinone oxidoreductase subunit E: nuoE (CEM_263); NADH-quinone oxidoreductase subunit F: nuoF (CEM_264); NADH-quinone oxidoreductase subunit G: nuoG (CEM_265); NADH-quinone oxidoreductase subunit H: nuoH (CEM_266); NADH-quinone oxidoreductase subunit I: nuoI (CEM_267); NADH-quinone oxidoreductase subunit J: nuoJ (CEM_268); NADH-quinone oxidoreductase subunit K: nuoK (CEM_269); NADH-quinone oxidoreductase subunit L: nuoL (CEM_270); NADH-quinone oxidoreductase subunit M: nuoM (CEM_271); NADH-quinone oxidoreductase subunit N: nuoN (CEM_272); NADH-quinone oxidoreductase subunit C/D: nuoC (CEM_262).
* D-Ribose 5-phosphate <=> 5-Phospho-alpha-D-ribose 1-diphosphate. ATP + D-Ribose 5-phosphate <=> AMP + 5-Phospho-alpha-D-ribose 1-diphosphate (R01049, EC 2.7.6.1). Catalysed by ribose-phosphate pyrophosphokinase: prs (CEM_344).
* 2-Oxoadipate <=> Glutaryl-CoA. 2-Oxoadipate + CoA + NAD+ <=> Glutaryl-CoA + CO2 + NADH + H+ (R01933, EC 1.2.1.-). Catalysed by dihydrolipoyl dehydrogenase: lpd; 2-oxoglutarate dehydrogenase E2 component (dihydrolipoamide succinyltransferase): sucB.
* Malonyl-[acyl-carrier protein] + Hexadecanoyl-[acp] <=> 3-Oxostearoyl-[acp]. Hexadecanoyl-[acp] + Malonyl-[acyl-carrier protein] <=> 3-Oxostearoyl-[acp] + Acyl-carrier protein + CO2 (R07762, EC 2.3.1.179). Catalysed by 3-oxoacyl-[acyl-carrier-protein] synthase II: fabF.
* L-Glutamate <=> L-Glutamine. L-Glutamine + H2O <=> L-Glutamate + Ammonia (R00256, EC 6.3.5.5). Catalysed by carbamoyl-phosphate synthase large subunit: carB; carbamoyl-phosphate synthase small subunit: carA.
* L-Glutamate <=> (S)-1-Pyrroline-5-carboxylate. (S)-1-Pyrroline-5-carboxylate + NAD+ + 2 H2O <=> L-Glutamate + NADH + H+ (R00707, EC 1.2.1.88). Catalysed by RHH-type transcriptional regulator, proline utilization regulon repressor / proline dehydrogenase / delta 1-pyrroline-5-carboxylate dehydrogenase: putA.
* L-erythro-4-Hydroxyglutamate <=> L-1-Pyrroline-3-hydroxy-5-carboxylate. L-1-Pyrroline-3-hydroxy-5-carboxylate + NAD+ + 2 H2O <=> L-erythro-4-Hydroxyglutamate + NADH + H+ (R04444, EC 1.2.1.88). Catalysed by RHH-type transcriptional regulator, proline utilization regulon repressor / proline dehydrogenase / delta 1-pyrroline-5-carboxylate dehydrogenase: putA.
* L-erythro-4-Hydroxyglutamate <=> L-1-Pyrroline-3-hydroxy-5-carboxylate. L-1-Pyrroline-3-hydroxy-5-carboxylate + NADP+ + 2 H2O <=> L-erythro-4-Hydroxyglutamate + NADPH + H+ (R04445, EC 1.2.1.88). Catalysed by RHH-type transcriptional regulator, proline utilization regulon repressor / proline dehydrogenase / delta 1-pyrroline-5-carboxylate dehydrogenase: putA.
* L-erythro-4-Hydroxyglutamate <=> L-4-Hydroxyglutamate semialdehyde. L-erythro-4-Hydroxyglutamate + NADH + H+ <=> L-4-Hydroxyglutamate semialdehyde + NAD+ + H2O (R05051, EC 1.2.1.88). Catalysed by RHH-type transcriptional regulator, proline utilization regulon repressor / proline dehydrogenase / delta 1-pyrroline-5-carboxylate dehydrogenase: putA.
* Oxaloacetate <=> Pyruvate. Oxaloacetate <=> Pyruvate + CO2 (R00217, EC 4.1.1.112). Catalysed by oxaloacetate decarboxylase: CEM_228.
* Pyruvate <=> Acetyl-CoA. Pyruvate + CoA + NAD+ <=> Acetyl-CoA + CO2 + NADH + H+ (R00209, EC 1.2.1.104). Catalysed by pyruvate dehydrogenase E1 component: aceE (CEM_311); dihydrolipoyl dehydrogenase: lpd; pyruvate dehydrogenase E2 component (dihydrolipoyllysine-residue acetyltransferase): aceF (CEM_312).
* 2-Oxoglutarate <=> Succinyl-CoA. 2-Oxoglutarate + CoA + NAD+ <=> Succinyl-CoA + CO2 + NADH + H+ (R08549, EC 1.2.1.105). Catalysed by 2-oxoglutarate dehydrogenase E1 component: sucA; dihydrolipoyl dehydrogenase: lpd; 2-oxoglutarate dehydrogenase E2 component (dihydrolipoamide succinyltransferase): sucB.
* Itaconate <=> Itaconyl-CoA. ATP + Itaconate + CoA <=> ADP + Orthophosphate + Itaconyl-CoA (R02404, EC 6.2.1.5). Catalysed by succinyl-CoA synthetase alpha subunit: sucD; succinyl-CoA synthetase beta subunit: sucC.
* Tetrahydrofolate <=> 10-Formyltetrahydrofolate. L-Methionyl-tRNA + 10-Formyltetrahydrofolate <=> Tetrahydrofolate + N-Formylmethionyl-tRNA (R03940, EC 2.1.2.9). Catalysed by methionyl-tRNA formyltransferase: fmt (CEM_166).
* Cob(I)yrinate a,c diamide <=> Adenosyl cobyrinate a,c diamide. Cob(I)yrinate a,c diamide + ATP <=> Adenosyl cobyrinate a,c diamide + Triphosphate (R05220, EC 2.5.1.17). Catalysed by cob(I)alamin adenosyltransferase: btuR, cobO.
* beta-D-Glucose <=> beta-D-Glucose 6-phosphate. ATP + beta-D-Glucose <=> ADP + beta-D-Glucose 6-phosphate (R01600, EC 2.7.1.2). Catalysed by glucokinase: glk.
* L-Serine <=> 5,10-Methylenetetrahydromethanopterin. L-Serine + 5,6,7,8-Tetrahydromethanopterin <=> 5,10-Methylenetetrahydromethanopterin + Glycine + H2O (R09099, EC 2.1.2.1). Catalysed by glycine hydroxymethyltransferase: glyA.
* Protoporphyrin <=> Magnesium protoporphyrin. ATP + Protoporphyrin + Magnesium cation + H2O <=> ADP + Orthophosphate + Magnesium protoporphyrin + 2 H+ (R03877, EC 6.6.1.1). Catalysed by magnesium chelatase subunit D: chlI (CEM_297).
* Heme <=> Heme O. Heme + H2O + trans,trans-Farnesyl diphosphate <=> Heme O + Diphosphate (R07411, EC 2.5.1.141). Catalysed by heme o synthase: cyoE (CEM_077).
* Links Ubiquinol and Ubiquinone. 2 Ubiquinol + Oxygen + 8 H+ <=> 2 Ubiquinone + 2 H2O + 8 H+ (R11335, EC 7.1.1.3). Catalysed by cytochrome o ubiquinol oxidase subunit II: cyoA (CEM_073); cytochrome o ubiquinol oxidase subunit I: cyoB (CEM_074).
* O-Succinyl-L-homoserine <=> L-Homocysteine. O-Succinyl-L-homoserine + Hydrogen sulfide <=> L-Homocysteine + Succinate (R01288, EC 2.5.1.-). Catalysed by O-succinylhomoserine sulfhydrylase: metZ (CEM_182).
* Indole <=> L-Tryptophan. L-Serine + Indole <=> L-Tryptophan + H2O (R00674, EC 4.2.1.20). Catalysed by tryptophan synthase alpha chain: trpA; tryptophan synthase beta chain: trpB.
* L-Glutamate 5-semialdehyde <=> L-Glutamate. L-Glutamate 5-semialdehyde + NAD+ + H2O <=> L-Glutamate + NADH + H+ (R00245, EC 1.2.1.88). Catalysed by RHH-type transcriptional regulator, proline utilization regulon repressor / proline dehydrogenase / delta 1-pyrroline-5-carboxylate dehydrogenase: putA.
* D-Glucose 6-phosphate <=> D-Glucose. ATP + D-Glucose <=> ADP + D-Glucose 6-phosphate (R00299, EC 2.7.1.2). Catalysed by glucokinase: glk.
* D-Glucose 6-phosphate <=> D-Fructose 6-phosphate (R00771, EC 5.3.1.9). Catalysed by glucose-6-phosphate isomerase: pgi.
* Cys-Gly <=> Glycine + L-Cysteine. Cys-Gly + H2O <=> L-Cysteine + Glycine (R00899, EC 3.4.11.1). Catalysed by leucyl aminopeptidase: pepA (CEM_214).
* R-S-Cysteinylglycine <=> S-Substituted L-cysteine. R-S-Cysteinylglycine + H2O <=> S-Substituted L-cysteine + Glycine (R04951, EC 3.4.11.1). Catalysed by leucyl aminopeptidase: pepA.
* Cob(I)alamin <=> Cobamide coenzyme. ATP + Cob(I)alamin <=> Triphosphate + Cobamide coenzyme (R01492, EC 2.5.1.17). Catalysed by cob(I)alamin adenosyltransferase: btuR, cobO.
* beta-D-Fructose 6-phosphate <=> alpha-D-Glucose 6-phosphate. alpha-D-Glucose 6-phosphate <=> beta-D-Fructose 6-phosphate (R02740, EC 5.3.1.9). Catalysed by glucose-6-phosphate isomerase: pgi.
* Carbamate <=> Carbamoyl phosphate. ATP + Carbamate <=> ADP + Carbamoyl phosphate (R01395, EC 6.3.5.5). Catalysed by carbamoyl-phosphate synthase large subunit: carB; carbamoyl-phosphate synthase small subunit: carA.
* L-Selenocysteine <=> L-Alanine + Hydrogen selenide. L-Selenocysteine + Reduced acceptor <=> Hydrogen selenide + L-Alanine + Acceptor (R03599, EC 4.4.1.16). Catalysed by cysteine desulfurase / selenocysteine lyase: sufS (CEM_040).
* Glutaminyl-tRNA <=> L-Glutamine. ATP + L-Glutamine + tRNA(Gln) <=> AMP + Diphosphate + Glutaminyl-tRNA (R03652, EC 6.1.1.18). Catalysed by glutaminyl-tRNA synthetase: glnS (CEM_333).
* Glutaminyl-tRNA <=> L-Glutamyl-tRNA(Gln). Glutaminyl-tRNA + L-Glutamate + Orthophosphate + ADP <=> L-Glutamyl-tRNA(Gln) + L-Glutamine + ATP + H2O (R03905, EC 6.3.5.7). Catalysed by aspartyl-tRNA(Asn)/glutamyl-tRNA(Gln) amidotransferase subunit A: gatA (CEM_347); aspartyl-tRNA(Asn)/glutamyl-tRNA(Gln) amidotransferase subunit B: gatB (CEM_346); aspartyl-tRNA(Asn)/glutamyl-tRNA(Gln) amidotransferase subunit C: gatC (CEM_348).
* Selenohomocysteine <=> L-Selenomethionine. Selenohomocysteine + 5-Methyltetrahydropteroyltri-L-glutamate <=> L-Selenomethionine + Tetrahydropteroyltri-L-glutamate (R09365, EC 2.1.1.13). Catalysed by 5-methyltetrahydrofolate--homocysteine methyltransferase: metH.
* L-Selenomethionine <=> Selenomethionyl-tRNA(Met). ATP + L-Selenomethionine + tRNA(Met) <=> AMP + Diphosphate + Selenomethionyl-tRNA(Met) (R04773, EC 6.1.1.10). Catalysed by methionyl-tRNA synthetase: metG (CEM_195).
* Cobalt-precorrin 3 <=> Cobalt-precorrin 4. Cobalt-precorrin 3 + S-Adenosyl-L-methionine <=> Cobalt-precorrin 4 + S-Adenosyl-L-homocysteine (R05809, EC 2.1.1.131). Catalysed by precorrin-3B C17-methyltransferase / cobalt-factor III methyltransferase: cobJ.
* (S)-2-Aminobutanoate <=> 2-Oxobutanoate. (S)-2-Aminobutanoate + 2-Oxoglutarate <=> 2-Oxobutanoate + L-Glutamate (R10991, EC 2.6.1.42). Catalysed by branched-chain amino acid aminotransferase: ilvE.
* Acyl-[acyl-carrier protein] + Malonyl-[acyl-carrier protein] <=> 3-Oxoacyl-[acyl-carrier protein] + CO2 + Acyl-carrier protein (R02768, EC 2.3.1.179). Catalysed by 3-oxoacyl-[acyl-carrier-protein] synthase II: fabF.

Other genes on the map:
* atpB (CEM_237): ATP synthase subunit a [K02108]
* atpF (CEM_239): ATP synthase subunit b [K02109]
* atpE (CEM_238): ATP synthase subunit c [K02110]
* atpA (CEM_241): ATP synthase subunit alpha [K02111; EC 7.1.2.2, 7.2.2.1]
* atpD (CEM_243): ATP synthase subunit beta [K02112; EC 7.1.2.2, 7.2.2.1]
* atpH (CEM_240): ATP synthase subunit delta [K02113]
* atpC (CEM_244): ATP synthase epsilon chain [K02114]
* atpG (CEM_242): ATP synthase gamma chain [K02115]
* cyoC (CEM_075): Ubiquinol oxidase subunit 3 [K02299]
* cyoD (CEM_076): Ubiquinol oxidase subunit 4 [K02300]

Name of this pathway: Metabolic pathways - Candidatus Johnevansia muelleri
KEGG pathway eme01100

Modules complete in this genome:
* Shikimate pathway, phosphoenolpyruvate + erythrose-4P => chorismate (M00022)
* Tryptophan biosynthesis, chorismate => tryptophan (M00023)
* Histidine biosynthesis, PRPP => histidine (M00026)
* NADH:quinone oxidoreductase, prokaryotes (M00144)
* Succinate dehydrogenase, prokaryotes (M00149)
* Citrate cycle, second carbon oxidation, 2-oxoglutarate => oxaloacetate (M00011)
* PRPP biosynthesis, ribose-5P => PRPP (M00005)
* Pentose phosphate pathway, non-oxidative phase, fructose-6P => ribose-5P (M00007)
* Lysine biosynthesis, succinyl-DAP pathway, aspartate => lysine (M00016)
* Threonine biosynthesis, aspartate => homoserine => threonine (M00018)
* Cytochrome o ubiquinol oxidase (M00417)
* F-type ATPase, prokaryotes and chloroplasts (M00157)
* Leucine biosynthesis, 2-oxoisovalerate => 2-oxoisocaproate (M00432)
* Pyruvate oxidation, pyruvate => acetyl-CoA (M00307)
* Arginine biosynthesis, ornithine => arginine (M00844)
* Lipoic acid biosynthesis, plants and bacteria, octanoyl-ACP => dihydrolipoyl-E2/H (M00881)
* Proline degradation, proline => glutamate (M00970)

Related pathways:
* Glycolysis / Gluconeogenesis; Citrate cycle (TCA cycle); Pentose phosphate pathway; Fatty acid biosynthesis; Oxidative phosphorylation; Arginine biosynthesis; Purine metabolism; Alanine, aspartate and glutamate metabolism; Glycine, serine and threonine metabolism; Monobactam biosynthesis; Cysteine and methionine metabolism; Valine, leucine and isoleucine degradation; Valine, leucine and isoleucine biosynthesis; Lysine biosynthesis; Lysine degradation; Arginine and proline metabolism; Histidine metabolism; Phenylalanine, tyrosine and tryptophan biosynthesis; Selenocompound metabolism; D-Amino acid metabolism; Glutathione metabolism; Starch and sucrose metabolism; Amino sugar and nucleotide sugar metabolism; Pyruvate metabolism; Glyoxylate and dicarboxylate metabolism; Propanoate metabolism; Butanoate metabolism; C5-Branched dibasic acid metabolism; One carbon pool by folate; Methane metabolism; Carbon fixation by Calvin cycle; Other carbon fixation pathways; Pantothenate and CoA biosynthesis; Biotin metabolism; Lipoic acid metabolism; Folate biosynthesis; Porphyrin metabolism; Sulfur metabolism
